Amino sugar and nucleotide sugar metabolism in Campylobacter jejuni 32488
Subsystem of 1338035.3 (emmamglass/PATHGENN), a genome-scale metabolic model of Campylobacter jejuni 32488. It holds 19 reactions and 20 genes.
The model file names no subsystems; reactions are grouped by the subsystem or pathway that their identifiers have in BiGG, VMH, KEGG or MetaCyc, so a group may be only a fragment of its pathway.
The model names genes by KEGG entries, such as cjj:CJJ81176_1330. These are probably homologs, not this organism's own genes.

1. acetyl-CoA:UDP-4-amino-4,6-dideoxy-N-acetyl-beta-L-altrosamine 4-N-acetyltransferase (rxn16683_c), EC 2.3.1.-, 2.3.1.202
   Acetyl-CoA + UDP-2-acetamido-4-amino-2,4,6-trideoxy-beta-L-altrose -> UDP-2,4-bis(acetamido)-2,4,6-trideoxy-beta-L-altropyranose + CoA + H+  (cytosol)
   Genes: cjj:CJJ81176_1330

2. UDP-2,4-bis(acetamido)-2,4,6-trideoxy-beta-L-altropyranose hydrolase (rxn16675_c), EC 3.6.1.57
   UDP-2,4-bis(acetamido)-2,4,6-trideoxy-beta-L-altropyranose + H2O <-> 2,4-Bis(acetamido)-2,4,6-trideoxy-beta-L-altropyranose + UDP  (cytosol)
   Genes: cje:Cj1312

3. phosphoenolpyruvate:2,4-bis(acetylamino)-2,4,6-trideoxy-beta-L-altropyranose transferase (phosphate-hydrolysing, 2,7-acetylamino-transfering, 2-carboxy-2-oxoethyl-forming) (rxn16682_c), EC 2.5.1.97
   H2O + Phosphoenolpyruvate + 2,4-Bis(acetamido)-2,4,6-trideoxy-beta-L-altropyranose -> 5,7-Bis(acetylamino)-3,5,7,9-tetradeoxy-L-glycero-alpha-L-manno-2-nonulopyranosonic acid + Phosphate  (cytosol)
   Genes: cjz:M635_02275

4. CTP:pseudaminate cytidylyltransferase (rxn16684_c), EC 2.7.7.81
   CTP + 5,7-Bis(acetylamino)-3,5,7,9-tetradeoxy-L-glycero-alpha-L-manno-2-nonulopyranosonic acid -> CMP-5,7-diacetamido-3,5,7,9-tetradeoxy-L-glycero-alpha-L-manno-non-2-ulopyranosonate + PPi + H+  (cytosol)
   Genes: cjz:M635_02245

5. phosphoenolpyruvate:N-acetyl-D-mannosamine C-(1-carboxyvinyl)transferase (phosphate-hydrolysing, 2-carboxy-2-oxoethyl-forming) (rxn15255_c), EC 2.5.1.56
   N-Acetyl-D-mannosamine + H2O + Phosphoenolpyruvate -> 5-acetamido-3,5-dideoxy-D-glycero-beta-D-galacto-non-2-ulopyranosonate + Phosphate  (cytosol)
   Genes: cjz:M635_01405 or edw:QY76_14240

6. CTP:N-acetylneuraminate cytidylyltransferase (rxn15146_c), EC 2.7.7.43
   5-acetamido-3,5-dideoxy-D-glycero-beta-D-galacto-non-2-ulopyranosonate + CTP -> CMP-N-acetylneuraminate + PPi + H+  (cytosol)
   Genes: cje:Cj1143 or cji:CJSA_1085

7. Phosphoenolpyruvate:N-Acetyl-D-Mannosamine-6-Phosphate C-(1-Carboxyvinyl)Transferase (Phosphate-Hydrolysing, 2-Carboxy-2-Oxoethyl-Forming) (rxn03064_c), EC 2.5.1.56, 2.5.1.57
   N-Acetylmannosamine 6-phosphate + H2O + Phosphoenolpyruvate -> N-Acetylneuraminate 9-phosphate + Phosphate  (cytosol)
   Genes: cjz:M635_01405 or edw:QY76_14240

8. Phosphoglucosamine Mutase (rxn32450_c), EC 5.4.2.10
   D-Glucosamine phosphate <-> D-Glucosamine1-phosphate  (cytosol)
   Genes: cjn:ICDCCJ07001_328

9. Glucosamine-1-Phosphate N-Acetyltransferase (rxn30020_c), EC 2.3.1.157
   Acetyl-CoA + D-Glucosamine1-phosphate -> CoA + H+ + N-Acetyl-D-glucosamine1-phosphate  (cytosol)
   Genes: cjl:PJ17_03970

10. Udp-N-Acetylglucosamine Diphosphorylase (rxn30068_c), EC 2.7.7.23
   N-Acetyl-D-glucosamine1-phosphate + UTP <-> PPi + UDP-N-acetylglucosamine  (cytosol)
   Genes: cjl:PJ17_03970

11. Udp-N-Acetylglucosamine Hydro-Lyase (Inverting; Udp-2-Acetamido-2,6-Dideoxy-Beta-L-Arabino-Hexos-4-Ulose-Forming) (rxn16543_c), EC 4.2.1.115
   UDP-N-acetylglucosamine -> UDP-2-acetamido-2,6-dideoxy-beta-L-arabino-4-hexulose + H2O  (cytosol)
   Genes: cjz:M635_02160 or samy:DB32_004138

12. Udp-4-Amino-4,6-Dideoxy-N-Acetyl-Beta-L-Altrosamine:2-Oxoglutarate Aminotransferase (rxn16666_c), EC 2.6.1.92
   UDP-2-acetamido-4-amino-2,4,6-trideoxy-beta-L-altrose + 2-Oxoglutarate <-> L-Glutamate + UDP-2-acetamido-2,6-dideoxy-beta-L-arabino-4-hexulose  (cytosol)
   Genes: psyt:DSAG12_01861 or cjz:M635_02165

13. rxn07474 (rxn07474_c), EC 2.6.1.87, 2.6.1.92
   UDP-L-Ara4O + L-Glutamate <-> UDP-L-Ara4N + 2-Oxoglutarate  (cytosol)
   Genes: hpak:JT17_03390 or arg:QT11_C0001G0506

14. Phosphoenolpyruvate:Udp-N-Acetyl-D-Glucosamine 1-Carboxyvinyl-Transferase (rxn00461_c), EC 2.5.1.7
   UDP-N-acetylglucosamine + Phosphoenolpyruvate -> UDP-N-acetylglucosamine enolpyruvate + Phosphate  (cytosol)
   Genes: cji:CJSA_0813

15. UDP-N-acetylmuramate:NADP+ oxidoreductase (rxn02285_c), EC 1.1.1.158, 1.3.1.98
   NADP + UDP-MurNAc <-> NADPH + H+ + UDP-N-acetylglucosamine enolpyruvate  (cytosol)
   Genes: cjz:M635_04090

16. UDP-N-acetylmuramate:NADP+ oxidoreductase (rxn02284_c), EC 1.1.1.158, 1.3.1.98
   UDP-MurNAc + NAD <-> NADH + H+ + UDP-N-acetylglucosamine enolpyruvate  (cytosol)
   Genes: cjz:M635_04090

17. UDP-N-acetyl-D-glucosamine 2-epimerase (rxn00297_c), EC 5.1.3.14
   UDP-N-acetylglucosamine <-> UDP-N-acetyl-D-mannosamine  (cytosol)
   Genes: gka:GK3126

18. Ctp:N-Glycoloylneuraminate Cytidylyltransferase (rxn02943_c), EC 2.7.7.43
   NeuNGc + CTP -> CMP-NeuNGc + PPi + H+  (cytosol)
   Genes: cje:Cj1143 or cji:CJSA_1085

19. chitobiose N-acetylglucosaminohydrolase (rxn15005_c), EC 3.2.1.52
   Chitobiose + H2O <-> 2 N-Acetyl-beta-D-glucosamine  (cytosol)
   Genes: gdj:Gdia_1396

Genes: cjj:CJJ81176_1330, hpak:JT17_03390, arg:QT11_C0001G0506, cjz:M635_01405, edw:QY76_14240, cje:Cj1312, cjz:M635_02275, cjn:ICDCCJ07001_328, cjz:M635_02160, samy:DB32_004138, cje:Cj1143, cji:CJSA_1085, cjl:PJ17_03970, cji:CJSA_0813, gdj:Gdia_1396, psyt:DSAG12_01861, cjz:M635_02165, cjz:M635_02245, gka:GK3126, cjz:M635_04090